A KEGG organism pathway
Organism: Methanosphaera sp. BMS (Prokaryotes > Archaea > Methanobacteriota > Methanosphaera)
Derived from the reference map by orthology, which does not show that the pathway is active here.
Only part of this genome's gene assignments is listed here.

## Genes
AW729_03300: serine acetyltransferase [K00640; EC 2.3.1.30]

The pathway described above: Exopolysaccharide biosynthesis - Methanosphaera sp. BMS
KEGG pathway metb00543
Class: Metabolism > Glycan biosynthesis and metabolism

Extracellular polysaccharides or exopolysaccharides (EPS) are diverse macromolecules synthesized by microorganisms and secreted into the surrounding environment. Major parts of biofilms for bacterial communities are formed by exopolysaccharides, such as colonic acid, alginate, Psl polysaccharide, poly-N-acetyl-glucosamine and vibrio polysaccharide. Other examples of EPSs include amylovoran and stewartan in plant-pathogenic bacteria, as well as industrially used xanthan.
